PWY-8412 in an organism or community that the file does not name
Subsystem of agita_genomic (mishakula-group/Dechloromonas_agitata_GSM), a genome-scale metabolic model of an organism or community that the file does not name. It holds 25 reactions and 1 gene.

1. Phosphatidylcholine 2-acylhydrolase (rxn05965_c0), EC 3.1.1.4
   H2O-c0 + Lecithin-c0 ⇌ H+-c0 + Carboxylic acid-c0 + 2-Lysolecithin  (cytosol)
   Genes: NZ_KI912532_1_2505450_2504419
   KEGG R01313, R01315; MetaNetX MNXR106918

2. Plasmenylethanolamine 2-acylhydrolase (rxn07256_c0), EC 3.1.1.4
   H2O-c0 + Plasmenylethanolamine ⇌ H+-c0 + Carboxylic acid-c0 + 1-Alkenylglycerophosphoethanolamine  (cytosol)
   Genes: NZ_KI912532_1_2505450_2504419
   KEGG R07379; MetaNetX MNXR111036

3. Plasmanylcholine 2-acylhydrolase (PLA2), EC 3.1.1.4
   H2O-c0 + 1-Radyl-2-acyl-sn-glycero-3-phosphocholine ⇌ H+-c0 + Carboxylic acid-c0 + 1-Alkyl-sn-glycero-3-phosphocholine-c0  (cytosol)
   Genes: NZ_KI912532_1_2505450_2504419
   MetaNetX MNXR111044

4. Plasmenylcholine 2-acylhydrolase (rxn11977_c0), EC 3.1.1.4
   H2O-c0 + Plasmenylcholine ⇌ H+-c0 + Carboxylic acid-c0 + 1-Alkenylglycerophosphocholine  (cytosol)
   Genes: NZ_KI912532_1_2505450_2504419
   KEGG R03107; MetaNetX MNXR107951

5. Plasmenylcholine 2-acylhydrolase (rxn06312_c0), EC 3.1.1.4
   H2O-c0 + Plasmenylcholine ⇌ H+-c0 + Alkanate + 1-Alkenylglycerophosphocholine  (cytosol)
   Genes: NZ_KI912532_1_2505450_2504419
   KEGG R03107; MetaNetX MNXR107951

6. Phospholipase A2 (phosphatidate, n-C12:0) (periplasm) (rxn09144_c0), EC 3.1.1.4
   H2O-c0 + 1,2-didodecanoyl-sn-glycerol 3-phosphate-c0 → 2 H+-c0 + ddca + 1-dodecanoyl-sn-glycerol 3-phosphate-c0  (cytosol)
   Genes: NZ_KI912532_1_2505450_2504419

7. Phospholipase A2 (phosphatidate, n-C14:0) (periplasm) (rxn09145_c0), EC 3.1.1.4
   H2O-c0 + 1,2-ditetradecanoyl-sn-glycerol 3-phosphate-c0 → 2 H+-c0 + Myristic acid + 1-tetradecanoyl-sn-glycerol 3-phosphate-c0  (cytosol)
   Genes: NZ_KI912532_1_2505450_2504419

8. Phospholipase A2 (phosphatidate, n-C14:1) (periplasm) (rxn09146_c0), EC 3.1.1.4
   H2O-c0 + 1,2-ditetradec-7-enoyl-sn-glycerol 3-phosphate-c0 → H+-c0 + tetradecenoate + 1-tetradec-7-enoyl-sn-glycerol 3-phosphate-c0  (cytosol)
   Genes: NZ_KI912532_1_2505450_2504419

9. Phospholipase A2 (phosphatidate, n-C16:0) (periplasm) (rxn09147_c0), EC 3.1.1.4
   H2O-c0 + 1,2-dihexadecanoyl-sn-glycerol 3-phosphate-c0 → H+-c0 + Palmitate-c0 + 1-hexadecanoyl-sn-glycerol 3-phosphate-c0  (cytosol)
   Genes: NZ_KI912532_1_2505450_2504419

10. Phospholipase A2 (phosphatidate, n-C16:1) (periplasm) (rxn09148_c0), EC 3.1.1.4
   H2O-c0 + 1,2-dihexadec-9-enoyl-sn-glycerol 3-phosphate-c0 → H+-c0 + hexadecenoate + 1-hexadec-9-enoyl-sn-glycerol 3-phosphate-c0  (cytosol)
   Genes: NZ_KI912532_1_2505450_2504419

11. Phospholipase A2 (phosphatidate, n-C18:0) (periplasm) (rxn09149_c0), EC 3.1.1.4
   H2O-c0 + 1,2-dioctadecanoyl-sn-glycerol 3-phosphate-c0 → 2 H+-c0 + ocdca-c0 + 1-octadecanoyl-sn-glycerol 3-phosphate-c0  (cytosol)
   Genes: NZ_KI912532_1_2505450_2504419

12. Phospholipase A2 (phosphatidate, n-C18:1) (periplasm) (rxn09150_c0), EC 3.1.1.4
   H2O-c0 + 1,2-dioctadec-11-enoyl-sn-glycerol 3-phosphate-c0 → H+-c0 + octadecenoate + 1-octadec-11-enoyl-sn-glycerol 3-phosphate-c0  (cytosol)
   Genes: NZ_KI912532_1_2505450_2504419

13. Phospholipase A2 (phosphatidylethanolamine, n-C12:0) (periplasm) (rxn09151_c0), EC 3.1.1.4
   H2O-c0 + phosphatidylethanolamine didodecanoyl → H+-c0 + ddca + 1-Acyl-sn-glycero-3-phosphoethanolamine dodecanoyl  (cytosol)
   Genes: NZ_KI912532_1_2505450_2504419

14. Phospholipase A2 (phosphatidylethanolamine, n-C14:0) (periplasm) (rxn09152_c0), EC 3.1.1.4
   H2O-c0 + phosphatidylethanolamine ditetradecanoyl → H+-c0 + Myristic acid + 1-Acyl-sn-glycero-3-phosphoethanolamine tetradecanoyl  (cytosol)
   Genes: NZ_KI912532_1_2505450_2504419

15. Phospholipase A2 (phosphatidylethanolamine, n-C14:1) (periplasm) (rxn09153_c0), EC 3.1.1.4
   H2O-c0 + phosphatidylethanolamine ditetradec-7-enoyl → H+-c0 + tetradecenoate + 1-Acyl-sn-glycero-3-phosphoethanolamine tetradec-7-enoyl  (cytosol)
   Genes: NZ_KI912532_1_2505450_2504419

16. Phospholipase A2 (phosphatidylethanolamine, n-C16:0) (periplasm) (rxn09154_c0), EC 3.1.1.4
   H2O-c0 + phosphatidylethanolamine dihexadecanoyl-c0 → H+-c0 + Palmitate-c0 + 1-Acyl-sn-glycero-3-phosphoethanolamine hexadecanoyl  (cytosol)
   Genes: NZ_KI912532_1_2505450_2504419

17. Phospholipase A2 (phosphatidylethanolamine, n-C16:1) (periplasm) (rxn09155_c0), EC 3.1.1.4
   H2O-c0 + phosphatidylethanolamine dihexadec-9enoyl → H+-c0 + hexadecenoate + 1-Acyl-sn-glycero-3-phosphoethanolamine hexadec-9-enoyl  (cytosol)
   Genes: NZ_KI912532_1_2505450_2504419

18. Phospholipase A2 (phosphatidylethanolamine, n-C18:1) (periplasm) (rxn09157_c0), EC 3.1.1.4
   H2O-c0 + phosphatidylethanolamine dioctadec-11-enoyl → H+-c0 + octadecenoate + L-2-Lysophosphatidylethanolamine  (cytosol)
   Genes: NZ_KI912532_1_2505450_2504419

19. Phospholipase A2 (phosphatidylglycerol, n-C12:0) (periplasm) (rxn09158_c0), EC 3.1.1.4
   H2O-c0 + Phosphatidylglycerol didodecanoyl → H+-c0 + ddca + 1-Acyl-sn-glycero-3-phosphoglycerol dodecanoyl  (cytosol)
   Genes: NZ_KI912532_1_2505450_2504419

20. Phospholipase A2 (phosphatidylglycerol, n-C14:0) (periplasm) (rxn09159_c0), EC 3.1.1.4
   H2O-c0 + Phosphatidylglycerol ditetradecanoyl → H+-c0 + Myristic acid + 1-Acyl-sn-glycero-3-phosphoglycerol tetradecanoyl  (cytosol)
   Genes: NZ_KI912532_1_2505450_2504419

21. Phospholipase A2 (phosphatidylglycerol, n-C14:1) (periplasm) (rxn09160_c0), EC 3.1.1.4
   H2O-c0 + Phosphatidylglycerol ditetradec-7-enoyl → H+-c0 + tetradecenoate + 1-Acyl-sn-glycero-3-phosphoglycerol tetradec-7-enoyl  (cytosol)
   Genes: NZ_KI912532_1_2505450_2504419

22. Phospholipase A2 (phosphatidylglycerol, n-C16:0) (periplasm) (rxn09161_c0), EC 3.1.1.4
   H2O-c0 + Phosphatidylglycerol dihexadecanoyl-c0 → H+-c0 + Palmitate-c0 + 1-Acyl-sn-glycero-3-phosphoglycerol hexadecanoyl  (cytosol)
   Genes: NZ_KI912532_1_2505450_2504419

23. Phospholipase A2 (phosphatidylglycerol, n-C16:1) (periplasm) (rxn09162_c0), EC 3.1.1.4
   H2O-c0 + Phosphatidylglycerol dihexadec-9-enoyl-c0 → H+-c0 + hexadecenoate + 1-Acyl-sn-glycero-3-phosphoglycerol hexadec-9-enoyl  (cytosol)
   Genes: NZ_KI912532_1_2505450_2504419

24. Phospholipase A2 (phosphatidylglycerol, n-C18:0) (periplasm) (rxn09163_c0), EC 3.1.1.4
   H2O-c0 + Phosphatidylglycerol dioctadecanoyl-c0 → H+-c0 + ocdca-c0 + 1-Acyl-sn-glycero-3-phosphoglycerol octadecanoyl  (cytosol)
   Genes: NZ_KI912532_1_2505450_2504419

25. Phospholipase A2 (phosphatidylglycerol, n-C18:1) (periplasm) (rxn09164_c0), EC 3.1.1.4
   H2O-c0 + Phosphatidylglycerol dioctadec-11-enoyl → H+-c0 + octadecenoate + 1-Acyl-sn-glycero-3-phosphoglycerol octadec-11-enoyl  (cytosol)
   Genes: NZ_KI912532_1_2505450_2504419